COA METABOLISM in an organism or community that the file does not name
Subsystem of reduced_model_S39 (LewisLabUCSD/iCHO3K), a genome-scale metabolic model of an organism or community that the file does not name. It holds 19 reactions and 13 genes.

1. N-((R)-Pantothenoyl)-L-cysteine carboxy-lyase Pantothenate and CoA biosynthesis EC:4.1.1.30
   proton + n-[(r)-pantothenoyl]-l-cysteinate <-> co2 + pantetheine  (cytosol)

2. ATP:pantetheine 4'-phosphotransferase
   atp c10h12n5o13p3 + pantetheine -> proton + adp c10h12n5o10p2 + pantetheine 4'-phosphate  (cytosol)
   Genes: Pank3 or Pank2 or Pank1 or Pank4

3. phosphatase (pan4p), EC 3.1.3.-
   h2o + pantetheine 4'-phosphate -> phosphate + pantetheine  (cytosol)

4. Hydrolase Class ( RXN R02973), EC 3.5.1.92
   h2o + pantetheine -> (r)-pantothenate + cysteamine  (cytosol)
   Genes: Vnn1

5. pantothenate kinase, EC 2.7.1.33
   atp c10h12n5o13p3 + (r)-pantothenate -> proton + adp c10h12n5o10p2 + d-4'-phosphopantothenate  (cytosol)
   Genes: Pank3 or Pank2 or Pank1 or Pank4

6. (R)-4-Phosphopantothenate:L-cysteine ligase EC:6.3.2.5
   l-cysteine + ctp c9h12n3o14p3 + d-4'-phosphopantothenate -> proton + diphosphate + cmp c9h12n3o8p + n-((r)-4-phosphopantothenoyl)-l-cysteine  (cytosol)
   Genes: Ppcs

7. phosphopantothenoylcysteine decarboxylase, EC 4.1.1.36
   proton + n-((r)-4-phosphopantothenoyl)-l-cysteine -> co2 + pantetheine 4'-phosphate  (cytosol)
   Genes: Ppcdc

8. Phosphopantetheine adenylyltransferase (EC 2.7.7.3)
   atp c10h12n5o13p3 + proton + pantetheine 4'-phosphate -> diphosphate + dephospho-coa  (cytosol)
   Genes: Coasy

9. dephospho-CoA kinase, EC 2.7.1.24
   atp c10h12n5o13p3 + dephospho-coa -> proton + coenzyme a + adp c10h12n5o10p2  (cytosol)
   Genes: Coasy

10. phosphopantothenate-cysteine ligase, EC 6.3.2, 6.3.2.5
   atp c10h12n5o13p3 + l-cysteine + d-4'-phosphopantothenate -> amp c10h12n5o7p + proton + diphosphate + n-((r)-4-phosphopantothenoyl)-l-cysteine  (cytosol)
   Genes: Ppcs

11. ATP:pantothenate 4-phosphotransferase, EC 2.7.1.33
   atp c10h12n5o13p3 + n-[(r)-pantothenoyl]-l-cysteinate -> proton + adp c10h12n5o10p2 + n-((r)-4-phosphopantothenoyl)-l-cysteine  (cytosol)
   Genes: Pank3 or Pank2 or Pank1 or Pank4

12. ATP:pantothenate 4-phosphotransferase, EC 2.7.1.33
   atp c10h12n5o13p3 + n-[(r)-pantothenoyl]-l-cysteinate -> proton + adp c10h12n5o10p2 + n-((r)-4-phosphopantothenoyl)-l-cysteine  (mitochondrion)
   Genes: Pank3 or Pank2 or Pank1 or Pank4

13. N-[(R)-4-Phosphopantothenoyl]-L-cysteine carboxy-lyase Pantothenate and CoA biosynthesis EC:4.1.1.36
   proton + n-((r)-4-phosphopantothenoyl)-l-cysteine <-> co2 + pantetheine 4'-phosphate  (mitochondrion)
   Genes: Ppcdc

14. ATP:pantetheine-4-phosphate adenylyltransferase Pantothenate and CoA biosynthesis EC:2.7.7.3
   proton + atp c10h12n5o13p3 + pantetheine 4'-phosphate -> diphosphate + dephospho-coa  (mitochondrion)
   Genes: Coasy

15. ATP:dephospho-CoA 3-phosphotransferase Pantothenate and CoA biosynthesis EC:2.7.1.24
   atp c10h12n5o13p3 + dephospho-coa -> coenzyme a + proton + adp c10h12n5o10p2  (mitochondrion)
   Genes: Coasy

16. Lysosomal Acid Phosphorylase (CoA)
   h2o + coenzyme a -> phosphate + dephospho coenzyme a  (lysosome)
   Genes: Acp2 or Acp3 or Acp6 or Acp5

17. ATP:pantothenate 4-phosphotransferase Pantothenate and CoA biosynthesis EC:2.7.1.33, EC 2.7.1.34
   atp c10h12n5o13p3 + pantetheine -> proton + adp c10h12n5o10p2 + pantetheine 4'-phosphate  (mitochondrion)
   Genes: Pank3 or Pank2 or Pank1 or Pank4

18. phosphopantetheinyl transferase, EC 2.7.8.7
   coenzyme a + apoprotein -> adenosine 3',5'-bismonophosphate + acyl carrier protein  (cytosol)
   Genes: Aasdhppt

19. [Acyl-carrier-protein] 4-pantetheine-phosphohydrolase Pantothenate and CoA biosynthesis EC:3.1.4.14
   h2o + acyl carrier protein -> apoprotein + pantetheine 4'-phosphate  (cytosol)